Pathway: Ether lipid metabolism - Mycobacterium tuberculosis KZN 605
KEGG pathway mtz00565
Organism: Mycobacterium tuberculosis KZN 605 (Prokaryotes > Bacteria > Actinomycetota > Mycobacterium)
Genes are placed on KEGG's reference pathway by orthology. The organism may not use every step.
Class: Metabolism > Lipid metabolism

Reactions
- O-1-Alk-1-enyl-2-acyl-sn-glycero-3-phosphoethanolamine => 1-Alkenyl-2-acylglycerol. O-1-Alk-1-enyl-2-acyl-sn-glycero-3-phosphoethanolamine + H2O <=> 1-Alkenyl-2-acylglycerol + Ethanolamine phosphate (R07381, EC 3.1.4.3). Catalysed by phospholipase C: TBXG_001612, TBXG_001613, TBXG_001614.
- Acylglycerone phosphate => O-Alkylglycerone phosphate. Acylglycerone phosphate + Long-chain alcohol <=> O-Alkylglycerone phosphate + Long-chain acid anion (R04311, EC 2.5.1.26). Catalysed by alkyldihydroxyacetonephosphate synthase: TBXG_001711, TBXG_000851.
